Cardiolipin Biosynthesis CL(a-13:0/i-14:0/i-14:0/a-15:0)[rac] (PW524289)

Organism: Mus musculus
Category: Metabolic
Propagated by homology from PW398254

Description:
Cardiolipin (CL) is an important component of the inner mitochondrial membrane where it constitutes about 20% of the total lipid composition. It is essential for the optimal function of numerous enzymes that are involved in mitochondrial energy metabolism (Wikipedia). Cardiolipin biosynthesis occurs mainly in the mitochondria, but there also exists an alternative synthesis route for CDP-diacylglycerol that takes place in the endoplasmic reticulum. This second route may supplement this pathway. All membrane-localized enzymes are coloured dark green in the image. First, dihydroxyacetone phosphate (or glycerone phosphate) from glycolysis is used by the cytosolic enzyme glycerol-3-phosphate dehydrogenase [NAD(+)] to synthesize sn-glycerol 3-phosphate. Second, the mitochondrial outer membrane enzyme glycerol-3-phosphate acyltransferase esterifies an acyl-group to the sn-1 position of sn-glycerol 3-phosphate to form 1-acyl-sn-glycerol 3-phosphate (lysophosphatidic acid or LPA). Third, the enzyme 1-acyl-sn-glycerol-3-phosphate acyltransferase converts LPA into phosphatidic acid (PA or 1,2-diacyl-sn-glycerol 3-phosphate) by esterifying an acyl-group to the sn-2 position of the glycerol backbone. PA is then transferred to the inner mitochondrial membrane to continue cardiolipin synthesis. Fourth, magnesium-dependent phosphatidate cytidylyltransferase catalyzes the conversion of PA into CDP-diacylglycerol. Fifth, CDP-diacylglycerol--glycerol-3-phosphate 3-phosphatidyltransferase synthesizes phosphatidylglycerophosphate (PGP). Sixth, phosphatidylglycerophosphatase and protein-tyrosine phosphatase dephosphorylates PGP to form phosphatidylglycerol (PG). Last, cardiolipin synthase catalyzes the synthesis of cardiolipin by transferring a phosphatidyl group from a second CDP-diacylglycerol to PG. It requires a divalent metal cation cofactor.

Reactions among these elements:
1. Dihydroxyacetone phosphate + NADH => Glycerol 3-phosphate + NAD; catalyst: Glycerol-3-phosphate dehydrogenase [NAD(+)], cytoplasmic (Gpd1)
2. Anteisotridecanoyl-CoA + Glycerol 3-phosphate => Coenzyme A + LysoPA(a-13:0/0:0); catalyst: Glycerol-3-phosphate acyltransferase
3. LysoPA(a-13:0/0:0) + Isotetradecanoyl-CoA => PA(a-13:0/i-14:0) + Coenzyme A; catalyst: 1-Acyl-sn-glycerol-3-phosphate acyltransferase epsilon
4. Cytidine triphosphate + PA(a-13:0/i-14:0) => Pyrophosphate + CDP-DG(a-13:0/i-14:0); catalyst: Phosphatidate cytidylyltransferase 2
5. CDP-DG(a-13:0/i-14:0) + Glycerol 3-phosphate => PGP(a-13:0/i-14:0) + Cytidine monophosphate; catalyst: CDP-diacylglycerol--glycerol-3-phosphate 3-phosphatidyltransferase, mitochondrial

Proteins:
Glycerol-3-phosphate dehydrogenase [NAD(+)], cytoplasmic (Gpd1, P13707); Glycerol-3-phosphate dehydrogenase [NAD(+)], cytoplasmic (Gpd1, Q5DTS5); 1-Acyl-sn-glycerol-3-phosphate acyltransferase epsilon (Agpat5, Q9D1E8); 1-acyl-sn-glycerol-3-phosphate acyltransferase epsilon (Agpat5, Q8CGN6); Phosphatidate cytidylyltransferase 2 (Cds2, Q99L43); Phosphatidate cytidylyltransferase 2 (Cds2, Q6NSU1); CDP-diacylglycerol--glycerol-3-phosphate 3-phosphatidyltransferase, mitochondrial (Pgs1, Q8BHF7); CDP-diacylglycerol--glycerol-3-phosphate 3-phosphatidyltransferase, mitochondrial (Pgs1, Q8R4R7); Phosphatidylglycerophosphatase and protein-tyrosine phosphatase 1 (Ptpmt1, Q66GT5); Phosphatidylglycerophosphatase and protein-tyrosine phosphatase 1 (Ptpmt1, Q9D622); Glycerol-3-phosphate acyltransferase; Cardiolipin synthase

Genes in the diagram:
Gpam, Crls1

Metabolites:
Anteisotridecanoyl-CoA; CDP-DG(a-13:0/i-14:0); CDP-DG(i-14:0/a-15:0); Coenzyme A; Cytidine monophosphate; Cytidine triphosphate; Dihydroxyacetone phosphate; Glycerol 3-phosphate; Hydrogen Ion; Isotetradecanoyl-CoA; LysoPA(a-13:0/0:0); NAD; NADH; PA(a-13:0/i-14:0); PG(16:0/16:0); PGP(a-13:0/i-14:0); Phosphate; Pyrophosphate; Water